C5-Branched dibasic acid metabolism - Enterobacter cloacae ECNIH4
KEGG pathway ecln00660
Organism: Enterobacter cloacae ECNIH4 (Prokaryotes > Bacteria > Enterobacteria > Enterobacter)
Derived from the reference map by orthology, which does not show that the pathway is active here.
Class: Metabolism > Carbohydrate metabolism

## Isoleucine biosynthesis, pyruvate => 2-oxobutanoate (module M00535, partly present)
(1) Pyruvate => (R)-2-Methylmalate. Reaction R07399. No gene is listed for this step.
(2) (R)-2-Methylmalate <=> 2-Methylmaleate. (R)-2-Methylmalate <=> 2-Methylmaleate + H2O (R03896, EC 4.2.1.35). Catalysed by 3-isopropylmalate/(R)-2-methylmalate dehydratase large subunit: ECNIH4_19220; 3-isopropylmalate/(R)-2-methylmalate dehydratase small subunit: leuD (ECNIH4_19225).
(3) 2-Methylmaleate <=> D-erythro-3-Methylmalate. 2-Methylmaleate + H2O <=> D-erythro-3-Methylmalate (R03898, EC 4.2.1.35). Catalysed by 3-isopropylmalate/(R)-2-methylmalate dehydratase large subunit: ECNIH4_19220; 3-isopropylmalate/(R)-2-methylmalate dehydratase small subunit: leuD.
(4) D-erythro-3-Methylmalate <=> 2-Oxobutanoate. 2-Oxobutanoate + CO2 + NADH + H+ <=> D-erythro-3-Methylmalate + NAD+ (R00994, EC 1.1.1.85). Catalysed by 3-isopropylmalate dehydrogenase: ECNIH4_19215.

## Further reactions
  Pyruvate => (S)-2-Acetolactate. (S)-2-Acetolactate + CO2 <=> 2 Pyruvate (R00226, EC 2.2.1.6). Catalysed by acetolactate synthase I/II/III large subunit: ECNIH4_19200, ECNIH4_22045, ECNIH4_04310, ECNIH4_16775, ECNIH4_00395; acetolactate synthase I/III small subunit: ilvH (ECNIH4_19195), ECNIH4_00400; acetolactate synthase II small subunit: ilvM (ECNIH4_22040).
  (S)-2-Acetolactate => (R)-Acetoin. (S)-2-Acetolactate <=> (R)-Acetoin + CO2 (R02948, EC 4.1.1.5). Catalysed by acetolactate decarboxylase: ECNIH4_16780.
  Itaconate <=> Itaconyl-CoA. ATP + Itaconate + CoA <=> ADP + Orthophosphate + Itaconyl-CoA (R02404, EC 6.2.1.5). Catalysed by succinyl-CoA synthetase alpha subunit: ECNIH4_16050; succinyl-CoA synthetase beta subunit: sucC (ECNIH4_16055).
